One subsystem of Eubacterium_hallii_DSM_3353_fna_assembly_RAST_fbamodel_SEED_model (hzauzqy/Exogenous-Nutrients), a genome-scale metabolic model of Anaerobutyricum hallii DSM 3353: 21 reactions and 20 genes.
The model file names no subsystems; reactions are grouped by the subsystem or pathway that their identifiers have in BiGG, VMH, KEGG or MetaCyc, so a group may be only a fragment of its pathway.

- ATP + Shikimate => H+ + ADP + 3-phosphoshikimate in the cytosol_0. ATP:shikimate 3-phosphotransferase (EC 2.7.1.71), encoded by COBRAProtein266 or COBRAProtein265.
- Phosphoenolpyruvate + 3-phosphoshikimate <=> Phosphate + 5-O--1-Carboxyvinyl-3-phosphoshikimate in the cytosol_0. Phosphoenolpyruvate 3 phosphoshikimate 5 O 1 carboxyvinyl transferase (EC 2.5.1.19), encoded by COBRAProtein267.
- 5-O--1-Carboxyvinyl-3-phosphoshikimate => Phosphate + Chorismate in the cytosol_0. 5 O 1 Carboxyvinyl 3 phosphoshikimate phosphate lyase chorismate forming (EC 4.2.3.5), encoded by COBRAProtein415.
- L-Glutamine + Chorismate => H+ + L-Glutamate + Pyruvate + Anthranilate in the cytosol_0. Chorismate pyruvate-lyase (amino-accepting) (EC 4.1.3.27), encoded by COBRAProtein314 and COBRAProtein315.
- PRPP + Anthranilate => PPi + H+ + N-5-phosphoribosyl-anthranilate in the cytosol_0. N 5 Phospho D ribosylanthranilate pyrophosphate phosphoribosyl transferase (EC 2.4.2.18), encoded by COBRAProtein592.
- N-5-phosphoribosyl-anthranilate <=> 1-(2-carboxyphenylamino)-1-deoxyribulose 5-phosphate in the cytosol_0. N-(5-Phospho-beta-D-ribosyl)anthranilate ketol-isomerase (EC 5.3.1.24), encoded by COBRAProtein566.
- H+ + 1-(2-carboxyphenylamino)-1-deoxyribulose 5-phosphate => CO2 + H2O + Indoleglycerol phosphate in the cytosol_0. 1 2 Carboxyphenylamino 1 deoxy D ribulose 5 phosphate carboxy lyasecyclizing (EC 4.1.1.48), encoded by COBRAProtein696.
- Indoleglycerol phosphate <=> Glyceraldehyde3-phosphate + indol in the cytosol_0. 1S 2R 1 C indol 3 ylglycerol 3 phosphate D glyceraldehyde 3 phosphate lyase (EC 4.1.2.8, 4.2.1.20), encoded by COBRAProtein246 and COBRAProtein247.
- L-Serine + indol => H2O + L-Tryptophan in the cytosol_0. L serine hydro lyase adding indole L tryptophan forming (EC 4.2.1.122, 4.2.1.20), encoded by COBRAProtein247 and COBRAProtein246.
- Chorismate => Prephenate in the cytosol_0. Chorismate pyruvatemutase (EC 5.4.99.5), encoded by COBRAProtein367 or COBRAProtein265.
- NAD + Prephenate => CO2 + NADH + p-hydroxyphenylpyruvate in the cytosol_0. Prephenate:NAD+ oxidoreductase(decarboxylating) (EC 1.3.1.12), encoded by COBRAProtein267 or COBRAProtein268.
- NADP + Prephenate => CO2 + NADPH + p-hydroxyphenylpyruvate in the cytosol_0. Prephenate:NADP+ oxidoreductase(decarboxylating) (EC 1.3.1.13), encoded by COBRAProtein268.
- H+ + Prephenate => CO2 + H2O + Phenylpyruvate in the cytosol_0. prephenate hydro lyase decarboxylating phenylpyruvate forming (EC 4.2.1.51, 4.2.1.91), encoded by COBRAProtein367 or COBRAProtein265.
- NH3 + Chorismate => H+ + H2O + Pyruvate + Anthranilate in the cytosol_0. chorismate pyruvate lyase amino accepting anthranilate forming (EC 4.1.3.27), encoded by COBRAProtein315 and COBRAProtein314.
- NADP + Shikimate <=> H+ + NADPH + 3-Dehydroshikimate in the cytosol_0. Shikimate NADP plus 3 oxidoreductase (EC 1.1.1.25, 1.1.1.282), encoded by COBRAProtein381 or COBRAProtein379 or COBRAProtein378 or COBRAProtein380.
- NAD + Shikimate <=> H+ + NADH + 3-Dehydroshikimate in the cytosol_0. shikimate:NAD+ 3-oxidoreductase (EC 1.1.1.-, 1.1.1.282), encoded by COBRAProtein380 or COBRAProtein378 or COBRAProtein379.
- NAD + Quinate <=> H+ + NADH + 5-Dehydroquinate in the cytosol_0. L quinate NAD plus 3 oxidoreductase (EC 1.1.1.24, 1.1.1.282), encoded by COBRAProtein379 or COBRAProtein380 or COBRAProtein378.
- 5-Dehydroquinate => H2O + 3-Dehydroshikimate in the cytosol_0. 3-Dehydroquinate hydro-lyase (EC 4.2.1.10), encoded by COBRAProtein631.
- NADP + Quinate <=> H+ + NADPH + 5-Dehydroquinate in the cytosol_0. L-quinate:NADP+ 3-oxidoreductase (EC 1.1.1.282), encoded by COBRAProtein379 or COBRAProtein380 or COBRAProtein378.
- Phosphoenolpyruvate + H2O + D-Erythrose4-phosphate => Phosphate + DAHP in the cytosol_0. Phosphoenolpyruvate D erythrose 4 phosphate C 1 carboxyvinyltransferase phosphate hydrolysing 2 carboxy 2 oxoethyl forming (EC 2.5.1.54, 4.1.2.15), encoded by COBRAProtein637.
- DAHP => Phosphate + 5-Dehydroquinate in the cytosol_0. 2 Dehydro 3 deoxy D arabino heptonate 7 phosphate phosphate lyase cyclyzing (EC 4.2.3.4), encoded by COBRAProtein293.

Genes: COBRAProtein246, COBRAProtein247, COBRAProtein266, COBRAProtein265, COBRAProtein267, COBRAProtein268, COBRAProtein293, COBRAProtein314, COBRAProtein315, COBRAProtein367, COBRAProtein381, COBRAProtein379, COBRAProtein378, COBRAProtein380, COBRAProtein415, COBRAProtein566, COBRAProtein592, COBRAProtein631, COBRAProtein637, COBRAProtein696

Subsystem: Phenylalanine, tyrosine and tryptophan biosynthesis